Pyruvate metabolism in an organism or community that the file does not name
Subsystem of S_salivarius (behzadk/ParaGEM), a genome-scale metabolic model of an organism or community that the file does not name. It holds 7 reactions and 6 genes.
The model file names no subsystems; reactions are grouped by the subsystem or pathway that their identifiers have in BiGG, VMH, KEGG or MetaCyc, so a group may be only a fragment of its pathway.

- Acetate + ATP <=> Acetyl phosphate + ADP in the cytosol. Acetate kinase (EC 2.7.2.15), encoded by DSM20560_01174.
- Acetyl-CoA + Phosphate <=> Acetyl phosphate + CoA in the cytosol. Phosphotransacetylase (EC 2.3.1.8), encoded by DSM20560_00725.
- Reduced glutathione + D-Lactaldehyde + NAD+ <=> H+ + (R)-S-Lactoylglutathione + NADH in the cytosol. D-Lactaldehyde NAD+ oxidoreductase (glutathione-formylating), no gene assigned.
- CoA + Pyruvate => Acetyl-CoA + Formate in the cytosol. Pyruvate formate lyase (EC 2.3.1.54), encoded by DSM20560_00508 or (DSM20560_00508 and DSM20560_00530).
- Acetaldehyde + CoA + NAD+ <=> Acetyl-CoA + H+ + NADH in the cytosol. Acetaldehyde dehydrogenase (acetylating) (EC 1.2.1.10), encoded by DSM20560_01149.
- Acetaldehyde + H+ + NADH => Ethanol + NAD+ in the cytosol. Alcohol dehydrogenase  reverse rxn  acetaldehyde   ethanol (EC 1.1.1.71), encoded by DSM20560_01347.
- Ethanol + NAD+ <=> Acetaldehyde + H+ + NADH in the cytosol. Alcohol dehydrogenase (ethanol) (EC 1.1.1.71), encoded by DSM20560_01347.